AGORA2 Enterococcus faecium EnGen0321: Nucleotide sugar metabolism
Organism: Enterococcus faecium EnGen0321
4 reactions and 8 genes.

1. Glucose-1-Phosphate Thymidylyltransferase (G1PTT), EC 2.7.7.24
   dTTP + D-Glucose 1-phosphate + H+ => dTDP-glucose(2-) + Diphosphate  (cytosol)
   Genes: rfbA or UKM_RS04755

2. DTDPglucose 4, 6-Dehydratase (TDPGDH), EC 4.2.1.46
   dTDP-glucose(2-) => dTDP-4-dehydro-6-deoxy-alpha-D-glucose(2-) + H2O  (cytosol)
   Genes: UKM_RS04745 or WP_002294532.1

3. ADP:D-ribose-5-phosphate adenylyltransferase (R5PAT)
   ADP + H+ + alpha-D-Ribose 5-phosphate <=> ADPribose + phosphate  (cytosol)
   Genes: UKM_RS12570 or WP_002298530.1

4. ATP:D-ribose-5-phosphate 1-phosphotransferase (R5PPT)
   ATP + alpha-D-Ribose 5-phosphate <=> ADP + H+ + D-Ribose 1,5-bisphosphate  (cytosol)
   Genes: UKM_RS07160 or E6A31_RS10500

Genes: rfbA, UKM_RS04755, UKM_RS12570, WP_002298530.1, UKM_RS07160, E6A31_RS10500, UKM_RS04745, WP_002294532.1